Fatty acid biosynthesis - Streptococcus intermedius C270
KEGG pathway siu00061
Organism: Streptococcus intermedius C270 (Prokaryotes > Bacteria > Bacilli > Streptococcus)
Genes are placed on KEGG's reference pathway by orthology. The organism may not use every step.
Class: Metabolism > Lipid metabolism

[Fatty acid biosynthesis, elongation (module M00083, complete in this genome)]
1) Acetyl-[acyl-carrier protein] + Malonyl-[acyl-carrier protein] => Acetoacetyl-[acp]. Acetyl-[acyl-carrier protein] + Malonyl-[acyl-carrier protein] <=> Acetoacetyl-[acp] + CO2 + Acyl-carrier protein (R04355, EC 2.3.1.179). Catalysed by 3-oxoacyl-[acyl-carrier-protein] synthase II: fabF (SII_1423).
2) Acetoacetyl-[acp] <=> (3R)-3-Hydroxybutanoyl-[acyl-carrier protein]. (3R)-3-Hydroxybutanoyl-[acyl-carrier protein] + NADP+ <=> Acetoacetyl-[acp] + NADPH + H+ (R04533, EC 1.1.1.100). Catalysed by 3-oxoacyl-[acyl-carrier protein] reductase: fabG1 (SII_1204), fabG (SII_1424).
3) (3R)-3-Hydroxybutanoyl-[acyl-carrier protein] <=> But-2-enoyl-[acyl-carrier protein]. (3R)-3-Hydroxybutanoyl-[acyl-carrier protein] <=> But-2-enoyl-[acyl-carrier protein] + H2O (R04428, EC 4.2.1.59). Catalysed by 3-hydroxyacyl-[acyl-carrier-protein] dehydratase: fabZ (SII_1421).
4) But-2-enoyl-[acyl-carrier protein] <=> Butyryl-[acp]. Butyryl-[acp] + NAD+ <=> But-2-enoyl-[acyl-carrier protein] + NADH + H+ (R04429, EC 1.3.1.9). Catalysed by enoyl-[acyl-carrier protein] reductase II: fabK (SII_1426).
5) Butyryl-[acp] + Malonyl-[acyl-carrier protein] => 3-Oxohexanoyl-[acp]. Butyryl-[acp] + Malonyl-[acyl-carrier protein] <=> 3-Oxohexanoyl-[acp] + CO2 + Acyl-carrier protein (R04952, EC 2.3.1.179). Catalysed by 3-oxoacyl-[acyl-carrier-protein] synthase II: fabF.
6) 3-Oxohexanoyl-[acp] <=> (3R)-3-Hydroxyhexanoyl-[acyl-carrier protein]. (3R)-3-Hydroxyhexanoyl-[acyl-carrier protein] + NADP+ <=> 3-Oxohexanoyl-[acp] + NADPH + H+ (R04953, EC 1.1.1.100). Catalysed by 3-oxoacyl-[acyl-carrier protein] reductase: fabG1, fabG.
7) (3R)-3-Hydroxyhexanoyl-[acyl-carrier protein] <=> trans-Hex-2-enoyl-[acp]. (3R)-3-Hydroxyhexanoyl-[acyl-carrier protein] <=> trans-Hex-2-enoyl-[acp] + H2O (R04954, EC 4.2.1.59). Catalysed by 3-hydroxyacyl-[acyl-carrier-protein] dehydratase: fabZ.
8) trans-Hex-2-enoyl-[acp] <=> Hexanoyl-[acp]. Hexanoyl-[acp] + NAD+ <=> trans-Hex-2-enoyl-[acp] + NADH + H+ (R04955, EC 1.3.1.9). Catalysed by enoyl-[acyl-carrier protein] reductase II: fabK.
9) Hexanoyl-[acp] + Malonyl-[acyl-carrier protein] => 3-Oxooctanoyl-[acp]. Hexanoyl-[acp] + Malonyl-[acyl-carrier protein] <=> 3-Oxooctanoyl-[acp] + CO2 + Acyl-carrier protein (R04957, EC 2.3.1.179). Catalysed by 3-oxoacyl-[acyl-carrier-protein] synthase II: fabF.
10) 3-Oxooctanoyl-[acp] <=> (3R)-3-Hydroxyoctanoyl-[acyl-carrier protein]. (3R)-3-Hydroxyoctanoyl-[acyl-carrier protein] + NADP+ <=> 3-Oxooctanoyl-[acp] + NADPH + H+ (R04536, EC 1.1.1.100). Catalysed by 3-oxoacyl-[acyl-carrier protein] reductase: fabG1, fabG.
11) (3R)-3-Hydroxyoctanoyl-[acyl-carrier protein] <=> trans-Oct-2-enoyl-[acp]. (3R)-3-Hydroxyoctanoyl-[acyl-carrier protein] <=> trans-Oct-2-enoyl-[acp] + H2O (R04537, EC 4.2.1.59). Catalysed by 3-hydroxyacyl-[acyl-carrier-protein] dehydratase: fabZ.
12) trans-Oct-2-enoyl-[acp] <=> Octanoyl-[acp]. Octanoyl-[acp] + NAD+ <=> trans-Oct-2-enoyl-[acp] + NADH + H+ (R04958, EC 1.3.1.9). Catalysed by enoyl-[acyl-carrier protein] reductase II: fabK.
13) Octanoyl-[acp] + Malonyl-[acyl-carrier protein] => 3-Oxodecanoyl-[acp]. Octanoyl-[acp] + Malonyl-[acyl-carrier protein] <=> 3-Oxodecanoyl-[acp] + CO2 + Acyl-carrier protein (R04960, EC 2.3.1.179). Catalysed by 3-oxoacyl-[acyl-carrier-protein] synthase II: fabF.
14) 3-Oxodecanoyl-[acp] <=> (3R)-3-Hydroxydecanoyl-[acyl-carrier protein]. (3R)-3-Hydroxydecanoyl-[acyl-carrier protein] + NADP+ <=> 3-Oxodecanoyl-[acp] + NADPH (R04534, EC 1.1.1.100). Catalysed by 3-oxoacyl-[acyl-carrier protein] reductase: fabG1, fabG.
15) (3R)-3-Hydroxydecanoyl-[acyl-carrier protein] <=> trans-Dec-2-enoyl-[acp]. (3R)-3-Hydroxydecanoyl-[acyl-carrier protein] <=> trans-Dec-2-enoyl-[acp] + H2O (R04535, EC 4.2.1.59). Catalysed by 3-hydroxyacyl-[acyl-carrier-protein] dehydratase: fabZ.
16) trans-Dec-2-enoyl-[acp] <=> Decanoyl-[acp]. Decanoyl-[acp] + NAD+ <=> trans-Dec-2-enoyl-[acp] + NADH + H+ (R04961, EC 1.3.1.9). Catalysed by enoyl-[acyl-carrier protein] reductase II: fabK.
17) Decanoyl-[acp] + Malonyl-[acyl-carrier protein] => 3-Oxododecanoyl-[acp]. Decanoyl-[acp] + Malonyl-[acyl-carrier protein] <=> 3-Oxododecanoyl-[acp] + CO2 + Acyl-carrier protein (R04963, EC 2.3.1.179). Catalysed by 3-oxoacyl-[acyl-carrier-protein] synthase II: fabF.
18) 3-Oxododecanoyl-[acp] <=> (3R)-3-Hydroxydodecanoyl-[acyl-carrier protein]. (3R)-3-Hydroxydodecanoyl-[acyl-carrier protein] + NADP+ <=> 3-Oxododecanoyl-[acp] + NADPH + H+ (R04964, EC 1.1.1.100). Catalysed by 3-oxoacyl-[acyl-carrier protein] reductase: fabG1, fabG.
19) (3R)-3-Hydroxydodecanoyl-[acyl-carrier protein] <=> trans-Dodec-2-enoyl-[acp]. (3R)-3-Hydroxydodecanoyl-[acyl-carrier protein] <=> trans-Dodec-2-enoyl-[acp] + H2O (R04965, EC 4.2.1.59). Catalysed by 3-hydroxyacyl-[acyl-carrier-protein] dehydratase: fabZ.
20) trans-Dodec-2-enoyl-[acp] <=> Dodecanoyl-[acyl-carrier protein]. Dodecanoyl-[acyl-carrier protein] + NAD+ <=> trans-Dodec-2-enoyl-[acp] + NADH + H+ (R04724, EC 1.3.1.9). Catalysed by enoyl-[acyl-carrier protein] reductase II: fabK.
21) Dodecanoyl-[acyl-carrier protein] + Malonyl-[acyl-carrier protein] => 3-Oxotetradecanoyl-[acp]. Dodecanoyl-[acyl-carrier protein] + Malonyl-[acyl-carrier protein] <=> 3-Oxotetradecanoyl-[acp] + CO2 + Acyl-carrier protein (R04726, EC 2.3.1.179). Catalysed by 3-oxoacyl-[acyl-carrier-protein] synthase II: fabF.
22) 3-Oxotetradecanoyl-[acp] <=> (3R)-3-Hydroxytetradecanoyl-[acyl-carrier protein]. (3R)-3-Hydroxytetradecanoyl-[acyl-carrier protein] + NADP+ <=> 3-Oxotetradecanoyl-[acp] + NADPH + H+ (R04566, EC 1.1.1.100). Catalysed by 3-oxoacyl-[acyl-carrier protein] reductase: fabG1, fabG.
23) (3R)-3-Hydroxytetradecanoyl-[acyl-carrier protein] <=> trans-Tetradec-2-enoyl-[acp]. (3R)-3-Hydroxytetradecanoyl-[acyl-carrier protein] <=> trans-Tetradec-2-enoyl-[acp] + H2O (R04568, EC 4.2.1.59). Catalysed by 3-hydroxyacyl-[acyl-carrier-protein] dehydratase: fabZ.
24) trans-Tetradec-2-enoyl-[acp] <=> Tetradecanoyl-[acp]. Tetradecanoyl-[acp] + NAD+ <=> trans-Tetradec-2-enoyl-[acp] + NADH + H+ (R04966, EC 1.3.1.9). Catalysed by enoyl-[acyl-carrier protein] reductase II: fabK.
25) Tetradecanoyl-[acp] + Malonyl-[acyl-carrier protein] => 3-Oxohexadecanoyl-[acp]. Tetradecanoyl-[acp] + Malonyl-[acyl-carrier protein] <=> 3-Oxohexadecanoyl-[acp] + CO2 + Acyl-carrier protein (R04968, EC 2.3.1.179). Catalysed by 3-oxoacyl-[acyl-carrier-protein] synthase II: fabF.
26) 3-Oxohexadecanoyl-[acp] <=> (3R)-3-Hydroxypalmitoyl-[acyl-carrier protein]. (3R)-3-Hydroxypalmitoyl-[acyl-carrier protein] + NADP+ <=> 3-Oxohexadecanoyl-[acp] + NADPH + H+ (R04543, EC 1.1.1.100). Catalysed by 3-oxoacyl-[acyl-carrier protein] reductase: fabG1, fabG.
27) (3R)-3-Hydroxypalmitoyl-[acyl-carrier protein] <=> trans-Hexadec-2-enoyl-[acp]. (3R)-3-Hydroxypalmitoyl-[acyl-carrier protein] <=> trans-Hexadec-2-enoyl-[acp] + H2O (R04544, EC 4.2.1.59). Catalysed by 3-hydroxyacyl-[acyl-carrier-protein] dehydratase: fabZ.
28) trans-Hexadec-2-enoyl-[acp] <=> Hexadecanoyl-[acp]. Hexadecanoyl-[acp] + NAD+ <=> trans-Hexadec-2-enoyl-[acp] + NADH + H+ (R04969, EC 1.3.1.9). Catalysed by enoyl-[acyl-carrier protein] reductase II: fabK.

[Fatty acid biosynthesis, initiation (module M00082, complete in this genome)]
1) Acetyl-CoA <=> Malonyl-CoA. ATP + Acetyl-CoA + HCO3- <=> ADP + Orthophosphate + Malonyl-CoA (R00742, EC 6.4.1.2). Catalysed by acetyl-CoA carboxylase, biotin carboxylase subunit: accC (SII_1420); acetyl-CoA carboxylase carboxyl transferase subunit alpha: accA (SII_1418); acetyl-CoA carboxylase carboxyl transferase subunit beta: accD (SII_1419); acetyl-CoA carboxylase biotin carboxyl carrier protein: accB (SII_1422).
2) Malonyl-CoA => Malonyl-[acyl-carrier protein]. Malonyl-CoA + Acyl-carrier protein <=> CoA + Malonyl-[acyl-carrier protein] (R01626, EC 2.3.1.39). Catalysed by [acyl-carrier-protein] S-malonyltransferase: fabD (SII_1425).
3) From the substrate of step 1: Acetyl-CoA => Acetyl-[acyl-carrier protein]. Reaction R01624. No gene is listed for this step.
4) Acetyl-[acyl-carrier protein] + Malonyl-[acyl-carrier protein] => Acetoacetyl-[acp]. Reaction R04355 (fabF), as in step 1 of module M00083.
  Alternative to steps 3-4: Acetyl-CoA + Malonyl-[acyl-carrier protein] => Acetoacetyl-[acp]. Acetyl-CoA + Malonyl-[acyl-carrier protein] <=> Acetoacetyl-[acp] + CoA + CO2 (R10707, EC 2.3.1.180). Catalysed by 3-oxoacyl-[acyl-carrier-protein] synthase III: fabH (SII_1428).

[Further reactions]
  Acyl-[acyl-carrier protein] + Malonyl-[acyl-carrier protein] => 3-Oxoacyl-[acyl-carrier protein]. Acyl-[acyl-carrier protein] + Malonyl-[acyl-carrier protein] <=> 3-Oxoacyl-[acyl-carrier protein] + CO2 + Acyl-carrier protein (R02768, EC 2.3.1.179). Catalysed by 3-oxoacyl-[acyl-carrier-protein] synthase II: fabF.
  3-Oxoacyl-[acyl-carrier protein] <=> (3R)-3-Hydroxyacyl-[acyl-carrier protein]. (3R)-3-Hydroxyacyl-[acyl-carrier protein] + NADP+ <=> 3-Oxoacyl-[acyl-carrier protein] + NADPH + H+ (R02767, EC 1.1.1.100). Catalysed by 3-oxoacyl-[acyl-carrier protein] reductase: fabG1, fabG.
  (3R)-3-Hydroxyacyl-[acyl-carrier protein] <=> trans-2,3-Dehydroacyl-[acyl-carrier protein]. (3R)-3-Hydroxyacyl-[acyl-carrier protein] <=> trans-2,3-Dehydroacyl-[acyl-carrier protein] + H2O (R10208, EC 4.2.1.59). Catalysed by 3-hydroxyacyl-[acyl-carrier-protein] dehydratase: fabZ.
  trans-2,3-Dehydroacyl-[acyl-carrier protein] <=> Acyl-[acyl-carrier protein]. Acyl-[acyl-carrier protein] + NAD+ <=> trans-2,3-Dehydroacyl-[acyl-carrier protein] + NADH + H+ (R01403, EC 1.3.1.9). Catalysed by enoyl-[acyl-carrier protein] reductase II: fabK.
  Hexadecanoyl-[acp] + Malonyl-[acyl-carrier protein] => 3-Oxostearoyl-[acp]. Hexadecanoyl-[acp] + Malonyl-[acyl-carrier protein] <=> 3-Oxostearoyl-[acp] + Acyl-carrier protein + CO2 (R07762, EC 2.3.1.179). Catalysed by 3-oxoacyl-[acyl-carrier-protein] synthase II: fabF.
  3-Oxostearoyl-[acp] <=> (3R)-3-Hydroxyoctadecanoyl-[acyl-carrier protein]. 3-Oxostearoyl-[acp] + NADPH + H+ <=> (3R)-3-Hydroxyoctadecanoyl-[acyl-carrier protein] + NADP+ (R07763, EC 1.1.1.100). Catalysed by 3-oxoacyl-[acyl-carrier protein] reductase: fabG1, fabG.
  (3R)-3-Hydroxyoctadecanoyl-[acyl-carrier protein] <=> (2E)-Octadecenoyl-[acp]. (3R)-3-Hydroxyoctadecanoyl-[acyl-carrier protein] <=> (2E)-Octadecenoyl-[acp] + H2O (R07764, EC 2.3.1.-, 4.2.1.-). Catalysed by 3-hydroxyacyl-[acyl-carrier-protein] dehydratase: fabZ.
  (2E)-Octadecenoyl-[acp] <=> Octadecanoyl-[acyl-carrier protein]. (2E)-Octadecenoyl-[acp] + NADH + H+ <=> Octadecanoyl-[acyl-carrier protein] + NAD+ (R07765, EC 1.3.1.9). Catalysed by enoyl-[acyl-carrier protein] reductase II: fabK.
  trans-Dec-2-enoyl-[acp] <=> cis-Dec-3-enoyl-[acp] (R07639, EC 5.3.3.14). Catalysed by trans-2-decenoyl-[acyl-carrier protein] isomerase: phaB (SII_1430).

[Other genes on the map]
  SII_0045: putative acyl carrier protein [K02078]
  SII_1427: hypothetical protein [K02078]

[Modules complete in this genome]
  Fatty acid biosynthesis, initiation (M00082)
  Fatty acid biosynthesis, elongation (M00083)
